One subsystem of MCF7model_modified (SysBioChalmers/EnzymeConstrained_humanModels), a genome-scale metabolic model of Homo sapiens: 55 reactions and 5 genes.

1. Long-Chain-Fatty-Acid Coenzyme A Ligase, EC 6.2.1.3
   AMP + lauroyl-CoA + PPi <=> ATP + CoA + lauric acid  (endoplasmic reticulum)
   Genes: ACSL3 or SLC27A2 or ACSL1

2. Long-Chain-Fatty-Acid Coenzyme A Ligase, EC 6.2.1.3
   AMP + PPi + tridecanoyl-CoA <=> ATP + CoA + tridecylic acid  (endoplasmic reticulum)
   Genes: ACSL3 or SLC27A2 or ACSL1

3. Long-Chain-Fatty-Acid Coenzyme A Ligase, EC 6.2.1.3
   AMP + myristoyl-CoA + PPi <=> ATP + CoA + myristic acid  (endoplasmic reticulum)
   Genes: ACSL3 or SLC27A2 or ACSL1

4. Long-Chain-Fatty-Acid Coenzyme A Ligase, EC 6.2.1.3
   5-tetradecenoyl-CoA + AMP + PPi <=> ATP + CoA + physeteric acid  (endoplasmic reticulum)
   Genes: ACSL3 or SLC27A2 or ACSL1

5. Long-Chain-Fatty-Acid Coenzyme A Ligase, EC 6.2.1.3
   (9E)-tetradecenoic acid + ATP + CoA <=> (9E)-tetradecenoyl-CoA + AMP + PPi  (endoplasmic reticulum)
   Genes: ACSL3 or SLC27A2 or ACSL1

6. Long-Chain-Fatty-Acid Coenzyme A Ligase, EC 6.2.1.3
   (7Z)-tetradecenoic acid + ATP + CoA <=> (7Z)-tetradecenoyl-CoA + AMP + PPi  (endoplasmic reticulum)
   Genes: ACSL3 or SLC27A2 or ACSL1

7. Long-Chain-Fatty-Acid Coenzyme A Ligase, EC 6.2.1.3
   AMP + pentadecanoyl-CoA + PPi <=> ATP + CoA + pentadecylic acid  (endoplasmic reticulum)
   Genes: ACSL3 or SLC27A2 or ACSL1

8. HMR_2949, EC 6.2.1.3
   AMP + palmitoyl-CoA + PPi <=> ATP + CoA + palmitate  (endoplasmic reticulum)
   Genes: ACSL3 or SLC27A2 or ACSL1

9. Long-Chain-Fatty-Acid Coenzyme A Ligase, EC 6.2.1.3
   7-hexadecenoyl-CoA + AMP + PPi <=> 7-palmitoleic acid + ATP + CoA  (endoplasmic reticulum)
   Genes: ACSL3 or SLC27A2 or ACSL1

10. HMR_2952, EC 6.2.1.3
   AMP + palmitoleoyl-CoA + PPi <=> ATP + CoA + palmitolate  (endoplasmic reticulum)
   Genes: ACSL3 or SLC27A2 or ACSL1

11. Long-Chain-Fatty-Acid Coenzyme A Ligase, EC 6.2.1.3
   AMP + heptadecanoyl-CoA + PPi <=> ATP + CoA + margaric acid  (endoplasmic reticulum)
   Genes: ACSL3 or SLC27A2 or ACSL1

12. Long-Chain-Fatty-Acid Coenzyme A Ligase, EC 6.2.1.3
   (10Z)-heptadecenoic acid + ATP + CoA <=> (10Z)-heptadecenoyl-CoA + AMP + PPi  (endoplasmic reticulum)
   Genes: ACSL3 or SLC27A2 or ACSL1

13. Long-Chain-Fatty-Acid Coenzyme A Ligase, EC 6.2.1.3
   9-heptadecenoyl-CoA + AMP + PPi <=> 9-heptadecylenic acid + ATP + CoA  (endoplasmic reticulum)
   Genes: ACSL3 or SLC27A2 or ACSL1

14. Long-Chain-Fatty-Acid Coenzyme A Ligase, EC 6.2.1.3
   AMP + PPi + stearoyl-CoA <=> ATP + CoA + stearate  (endoplasmic reticulum)
   Genes: ACOT2 or ACSL3 or SLC27A2 or ACSL1 or ACOT4

15. HMR_2959, EC 6.2.1.3
   ATP + CoA + oleate => AMP + oleoyl-CoA + PPi  (endoplasmic reticulum)
   Genes: ACSL3 or SLC27A2 or ACSL1

16. Long-Chain-Fatty-Acid Coenzyme A Ligase, EC 6.2.1.3
   (9E)-octadecenoyl-CoA + AMP + PPi <=> ATP + CoA + elaidate  (endoplasmic reticulum)
   Genes: ACSL3 or SLC27A2 or ACSL1

17. Long-Chain-Fatty-Acid Coenzyme A Ligase, EC 6.2.1.3
   (13Z)-octadecenoic acid + ATP + CoA <=> (13Z)-octadecenoyl-CoA + AMP + PPi  (endoplasmic reticulum)
   Genes: ACSL3 or SLC27A2 or ACSL1

18. Long-Chain-Fatty-Acid Coenzyme A Ligase, EC 6.2.1.3
   AMP + cis-vaccenoyl-CoA + PPi <=> ATP + cis-vaccenic acid + CoA  (endoplasmic reticulum)
   Genes: ACSL3 or SLC27A2 or ACSL1

19. Long-Chain-Fatty-Acid Coenzyme A Ligase, EC 6.2.1.3
   (6Z,9Z)-octadecadienoic acid + ATP + CoA <=> (6Z,9Z)-octadecadienoyl-CoA + AMP + PPi  (endoplasmic reticulum)
   Genes: ACSL3 or SLC27A2 or ACSL1

20. Long-Chain-Fatty-Acid Coenzyme A Ligase, EC 6.2.1.3
   AMP + nonadecanoyl-CoA + PPi <=> ATP + CoA + nonadecylic acid  (endoplasmic reticulum)
   Genes: ACSL3 or SLC27A2 or ACSL1

21. Long-Chain-Fatty-Acid Coenzyme A Ligase, EC 6.2.1.3
   AMP + eicosanoyl-CoA + PPi <=> ATP + CoA + eicosanoate  (endoplasmic reticulum)
   Genes: ACSL3 or SLC27A2 or ACSL1

22. Long-Chain-Fatty-Acid Coenzyme A Ligase, EC 6.2.1.3
   (11Z)-eicosenoyl-CoA + AMP + PPi <=> ATP + cis-gondoic acid + CoA  (endoplasmic reticulum)
   Genes: ACSL3 or SLC27A2 or ACSL1

23. Long-Chain-Fatty-Acid Coenzyme A Ligase, EC 6.2.1.3
   (13Z)-eicosenoic acid + ATP + CoA <=> (13Z)-eicosenoyl-CoA + AMP + PPi  (endoplasmic reticulum)
   Genes: ACSL3 or SLC27A2 or ACSL1

24. Long-Chain-Fatty-Acid Coenzyme A Ligase, EC 6.2.1.3
   9-eicosenoic acid + ATP + CoA <=> 9-eicosenoyl-CoA + AMP + PPi  (endoplasmic reticulum)
   Genes: ACSL3 or SLC27A2 or ACSL1

25. Long-Chain-Fatty-Acid Coenzyme A Ligase, EC 6.2.1.3
   (8Z,11Z)-eicosadienoyl-CoA + AMP + PPi <=> 8,11-eicosadienoic acid + ATP + CoA  (endoplasmic reticulum)
   Genes: ACSL3 or SLC27A2 or ACSL1

26. Long-Chain-Fatty-Acid Coenzyme A Ligase, EC 6.2.1.3
   (5Z,8Z,11Z)-eicosatrienoyl-CoA + AMP + PPi <=> ATP + CoA + mead acid  (endoplasmic reticulum)
   Genes: ACSL3 or SLC27A2 or ACSL1

27. Long-Chain-Fatty-Acid Coenzyme A Ligase, EC 6.2.1.3
   AMP + heneicosanoyl-CoA + PPi <=> ATP + CoA + henicosanoic acid  (endoplasmic reticulum)
   Genes: ACSL3 or SLC27A2 or ACSL1

28. Long-Chain-Fatty-Acid Coenzyme A Ligase, EC 6.2.1.3
   AMP + docosanoyl-CoA + PPi <=> ATP + behenic acid + CoA  (endoplasmic reticulum)
   Genes: ACSL3 or SLC27A2 or ACSL1

29. Long-Chain-Fatty-Acid Coenzyme A Ligase, EC 6.2.1.3
   (13Z)-docosenoyl-CoA + AMP + PPi <=> ATP + cis-erucic acid + CoA  (endoplasmic reticulum)
   Genes: ACSL3 or SLC27A2 or ACSL1

30. Long-Chain-Fatty-Acid Coenzyme A Ligase, EC 6.2.1.3
   (11Z)-docosenoyl-CoA + AMP + PPi <=> ATP + cis-cetoleic acid + CoA  (endoplasmic reticulum)
   Genes: ACSL3 or SLC27A2 or ACSL1

31. Long-Chain-Fatty-Acid Coenzyme A Ligase, EC 6.2.1.3
   AMP + PPi + tricosanoyl-CoA <=> ATP + CoA + tricosanoic acid  (endoplasmic reticulum)
   Genes: ACSL3 or SLC27A2 or ACSL1

32. Long-Chain-Fatty-Acid Coenzyme A Ligase, EC 6.2.1.3
   AMP + PPi + tetracosanoyl-CoA <=> ATP + CoA + lignocerate  (endoplasmic reticulum)
   Genes: ACSL3 or SLC27A2 or ACSL1

33. Long-Chain-Fatty-Acid Coenzyme A Ligase, EC 6.2.1.3
   (15Z)-tetracosenoyl-CoA + AMP + PPi <=> ATP + CoA + nervonic acid  (endoplasmic reticulum)
   Genes: ACSL3 or SLC27A2 or ACSL1

34. Long-Chain-Fatty-Acid Coenzyme A Ligase, EC 6.2.1.3
   AMP + hexacosanoyl-CoA + PPi <=> ATP + cerotic acid + CoA  (endoplasmic reticulum)
   Genes: ACSL3 or SLC27A2 or ACSL1

35. Long-Chain-Fatty-Acid Coenzyme A Ligase, EC 6.2.1.3
   AMP + hexacosenoyl-CoA + PPi <=> ATP + CoA + ximenic acid  (endoplasmic reticulum)
   Genes: ACSL3 or SLC27A2 or ACSL1

36. HMR_2981, EC 6.2.1.3
   AMP + linolenoyl-CoA + PPi <=> ATP + CoA + linolenate  (endoplasmic reticulum)
   Genes: ACSL3 or SLC27A2 or ACSL1

37. Long-Chain-Fatty-Acid Coenzyme A Ligase, EC 6.2.1.3
   (6Z,9Z,12Z,15Z)-octadecatetraenoyl-CoA + AMP + PPi <=> ATP + CoA + stearidonic acid  (endoplasmic reticulum)
   Genes: ACSL3 or SLC27A2 or ACSL1

38. Long-Chain-Fatty-Acid Coenzyme A Ligase, EC 6.2.1.3
   (8Z,11Z,14Z,17Z)-eicosatetraenoyl-CoA + AMP + PPi <=> ATP + CoA + omega-3-arachidonic acid  (endoplasmic reticulum)
   Genes: ACSL3 or SLC27A2 or ACSL1

39. HMR_2984, EC 6.2.1.3
   (5Z,8Z,11Z,14Z,17Z)-eicosapentaenoyl-CoA + AMP + PPi <=> ATP + CoA + EPA  (endoplasmic reticulum)
   Genes: ACSL3 or SLC27A2 or ACSL1

40. Long-Chain-Fatty-Acid Coenzyme A Ligase, EC 6.2.1.3
   (7Z,10Z,13Z,16Z,19Z)-docosapentaenoyl-CoA + AMP + PPi <=> ATP + CoA + DPA  (endoplasmic reticulum)
   Genes: ACSL3 or SLC27A2 or ACSL1

41. Long-Chain-Fatty-Acid Coenzyme A Ligase, EC 6.2.1.3
   (9Z,12Z,15Z,18Z,21Z)-TPA + ATP + CoA <=> (9Z,12Z,15Z,18Z,21Z)-tetracosapentaenoyl-CoA + AMP + PPi  (endoplasmic reticulum)
   Genes: ACSL3 or SLC27A2 or ACSL1

42. HMR_2987, EC 6.2.1.3
   (6Z,9Z,12Z,15Z,18Z,21Z)-THA + ATP + CoA <=> (6Z,9Z,12Z,15Z,18Z,21Z)-tetracosahexaenoyl-CoA + AMP + PPi  (endoplasmic reticulum)
   Genes: ACSL3 or SLC27A2 or ACSL1

43. Long-Chain-Fatty-Acid Coenzyme A Ligase, EC 6.2.1.3
   (4Z,7Z,10Z,13Z,16Z,19Z)-docosahexaenoyl-CoA + AMP + PPi <=> ATP + CoA + DHA  (endoplasmic reticulum)
   Genes: ACSL3 or SLC27A2 or ACSL1

44. Long-Chain-Fatty-Acid Coenzyme A Ligase, EC 6.2.1.3
   (11Z,14Z,17Z)-eicosatrienoic acid + ATP + CoA <=> (11Z,14Z,17Z)-eicosatrienoyl-CoA + AMP + PPi  (endoplasmic reticulum)
   Genes: ACSL3 or SLC27A2 or ACSL1

45. Long-Chain-Fatty-Acid Coenzyme A Ligase, EC 6.2.1.3
   13,16,19-docosatrienoic acid + ATP + CoA <=> 13,16,19-docosatrienoyl-CoA + AMP + PPi  (endoplasmic reticulum)
   Genes: ACSL3 or SLC27A2 or ACSL1

46. HMR_2991, EC 6.2.1.3
   AMP + linoleoyl-CoA + PPi <=> ATP + CoA + linoleate  (endoplasmic reticulum)
   Genes: ACSL3 or SLC27A2 or ACSL1

47. HMR_2992, EC 6.2.1.3
   AMP + gamma-linolenoyl-CoA + PPi <=> ATP + CoA + gamma-linolenate  (endoplasmic reticulum)
   Genes: ACSL3 or SLC27A2 or ACSL1

48. Long-Chain-Fatty-Acid Coenzyme A Ligase, EC 6.2.1.3
   AMP + dihomo-gamma-linolenoyl-CoA + PPi <=> ATP + CoA + dihomo-gamma-linolenate  (endoplasmic reticulum)
   Genes: ACSL3 or SLC27A2 or ACSL1

49. HMR_2996, EC 6.2.1.3
   AMP + arachidonyl-CoA + PPi <=> arachidonate + ATP + CoA  (endoplasmic reticulum)
   Genes: ACSL3 or SLC27A2 or ACSL1

50. Long-Chain-Fatty-Acid Coenzyme A Ligase, EC 6.2.1.3
   (7Z,10Z,13Z,16Z)-docosatetraenoyl-CoA + AMP + PPi <=> adrenic acid + ATP + CoA  (endoplasmic reticulum)
   Genes: ACSL3 or SLC27A2 or ACSL1

51. Long-Chain-Fatty-Acid Coenzyme A Ligase, EC 6.2.1.3
   (9Z,12Z,15Z,18Z)-TTA + ATP + CoA <=> (9Z,12Z,15Z,18Z)-tetracosatetraenoyl-CoA + AMP + PPi  (endoplasmic reticulum)
   Genes: ACSL3 or SLC27A2 or ACSL1

52. HMR_3000, EC 6.2.1.3
   (6Z,9Z,12Z,15Z,18Z)-TPA + ATP + CoA <=> (6Z,9Z,12Z,15Z,18Z)-tetracosapentaenoyl-CoA + AMP + PPi  (endoplasmic reticulum)
   Genes: ACSL3 or SLC27A2 or ACSL1

53. Long-Chain-Fatty-Acid Coenzyme A Ligase, EC 6.2.1.3
   (4Z,7Z,10Z,13Z,16Z)-DPA + ATP + CoA <=> (4Z,7Z,10Z,13Z,16Z)-docosapentaenoyl-CoA + AMP + PPi  (endoplasmic reticulum)
   Genes: ACSL3 or SLC27A2 or ACSL1

54. Long-Chain-Fatty-Acid Coenzyme A Ligase, EC 6.2.1.3
   (11Z,14Z)-eicosadienoic acid + ATP + CoA <=> (11Z,14Z)-eicosadienoyl-CoA + AMP + PPi  (endoplasmic reticulum)
   Genes: ACSL3 or SLC27A2 or ACSL1

55. Long-Chain-Fatty-Acid Coenzyme A Ligase, EC 6.2.1.3
   (13Z,16Z)-docosadienoic acid + ATP + CoA <=> (13Z,16Z)-docosadienoyl-CoA + AMP + PPi  (endoplasmic reticulum)
   Genes: ACSL3 or SLC27A2 or ACSL1

Subsystem: Fatty acid activation (endoplasmic reticular)